Arginine and proline metabolism in an organism or community that the file does not name
Subsystem of CP038001 (sDiegoMart/coralme), a genome-scale metabolic model of an organism or community that the file does not name. It holds 32 reactions and 36 genes.
The model file names no subsystems; reactions are grouped by the subsystem or pathway that their identifiers have in BiGG, VMH, KEGG or MetaCyc, so a group may be only a fragment of its pathway.

reaction | equation | compartment | EC | gene rule | PMID
ACODA: Acetylornithine deacetylase | H2O + N2-Acetyl-L-ornithine → Acetate + Ornithine | cytosol | 3.5.1.14, 3.5.1.16, 2.3.1.1, 2.3.1.35 | G_PA14_68770 [DCC84_32410] or G_PA14_57210 [DCC84_27045] | -
OCBT: Ornithine carbamoyltransferase | Ornithine + Carbamoyl phosphate ⇌ Phosphate + H+ + L-Citrulline | cytosol | 2.1.3.3 | G_PA14_18610 [DCC84_27680] and G_PA14_68340 [DCC84_26775] | -
ARGSS: Argininosuccinate synthase | ATP + L-Aspartate + L-Citrulline → H+ + AMP + Diphosphate + N(omega)-(L-Arginino)succinate | cytosol | 6.3.4.5 | G_PA14_18740 [DCC84_27630] | -
ARGSL: Argininosuccinate lyase | N(omega)-(L-Arginino)succinate ⇌ Fumarate + L-Arginine | cytosol | 4.3.2.1 | G_PA14_69500 [DCC84_32780] | -
ARGDC: Arginine decarboxylase | H+ + L-Arginine → CO2 + Agmatine | cytosol | 4.1.1.19 | G_PA14_63990 [DCC84_03300] or G_PA14_41020 [DCC84_17080] | -
AST: Arginine succinyltransferase | Succinyl-CoA + L-Arginine → H+ + CoA + N2-Succinyl-L-arginine | cytosol | 2.3.1.109 | G_PA14_52690 [DCC84_25965] and G_PA14_52700 [DCC84_25970] | -
SADH: Succinylarginine dihydrolase | 2 H2O + 2 H+ + N2-Succinyl-L-arginine → 2 Ammonium + CO2 + N2-Succinyl-L-ornithine | cytosol | 3.5.3.23 | G_PA14_52660 [DCC84_25955] | -
SOTA: Succinylornithine transaminase | 2-Oxoglutarate + N2-Succinyl-L-ornithine → L-Glutamate + N2-Succinyl-L-glutamate 5-semialdehyde | cytosol | 2.6.1.81, 2.6.1.11, 2.6.1.17 | G_PA14_52720 [DCC84_25975] | -
ACGS: N-acetylglutamate synthase | L-Glutamate + Acetyl-CoA → H+ + CoA + N-Acetyl-L-glutamate | cytosol | 2.3.1.1, 2.3.1.35 | G_PA14_68740 [DCC84_32405] or G_PA14_57210 [DCC84_27045] | -
ACGK: Acetylglutamate kinase | ATP + N-Acetyl-L-glutamate → ADP + N-Acetyl-L-glutamyl 5-phosphate | cytosol | 2.7.2.8 | G_PA14_70280 [DCC84_33050] | -
AGPR: N-acetyl-g-glutamyl-phosphate reductase | Phosphate + NADP+ + N-Acetyl-L-glutamate 5-semialdehyde ⇌ H+ + NADPH + N-Acetyl-L-glutamyl 5-phosphate | cytosol | 1.2.1.38 | G_PA14_08480 [DCC84_30750] | -
ACOTA: Acetylornithine transaminase | 2-Oxoglutarate + N2-Acetyl-L-ornithine ⇌ L-Glutamate + N-Acetyl-L-glutamate 5-semialdehyde | cytosol | 2.6.1.11, 2.6.1.17 | G_PA14_52720 [DCC84_25975] | -
NACODA: N-acetylornithine deacetylase | H2O + N-Acetyl-L-glutamate 5-semialdehyde → Acetate + L-Glutamate 5-semialdehyde | cytosol | 3.5.1.16 | G_PA14_68770 [DCC84_32410] or G_PA14_71180 [DCC84_14900] | -
G5SADs: L-glutamate 5-semialdehyde dehydratase (spontaneous) | L-Glutamate 5-semialdehyde → H2O + H+ + 1-Pyrroline-5-carboxylate | cytosol | - | G_PA_s0001 [PA_s0001] | -
P5CR: Pyrroline-5-carboxylate reductase | 2 H+ + NADPH + 1-Pyrroline-5-carboxylate → NADP+ + L-Proline | cytosol | 1.5.1.2 | G_PA14_05150 [DCC84_31895] | -
GLU5K: Glutamate 5-kinase | ATP + L-Glutamate → ADP + L-Glutamate 5-phosphate | cytosol | 2.7.2.11 | G_PA14_60420 [DCC84_29430] | -
G5SD: Glutamate-5-semialdehyde dehydrogenase | H+ + NADPH + L-Glutamate 5-phosphate → Phosphate + NADP+ + L-Glutamate 5-semialdehyde | cytosol | 1.2.1.41 | G_PA14_12010 [DCC84_30005] | -
UNK3: 2-keto-4-methylthiobutyrate transamination | L-Glutamate + 2-keto-4-methylthiobutyrate → 2-Oxoglutarate + L-Methionine | cytosol | 2.6.1.5, 2.6.1.57, 2.6.1.- | G_PA14_14940 [DCC84_05620] | -
ABTA: 4-aminobutyrate transaminase | 2-Oxoglutarate + 4-Aminobutanoate → L-Glutamate + Succinic semialdehyde | cytosol | 2.6.1.19, 2.6.1.22 | G_PA14_03450 [DCC84_00915] | -
SSALy: Succinate-semialdehyde dehydrogenase (NADP) | H2O + NADP+ + Succinic semialdehyde → 2 H+ + NADPH + Succinate | cytosol | 1.2.1.16, 1.2.1.79, 1.2.1.20 | G_PA14_03430 [DCC84_00910] | -
PTRCTA: Putrescine Transaminase | 2-Oxoglutarate + Putrescine → L-Glutamate + 4-Aminobutanal | cytosol | 2.6.1.29, 2.6.1.82, 2.6.1.- | G_PA14_03900 [DCC84_32340] | -
ABUTD: Aminobutyraldehyde dehydrogenase | H2O + NAD+ + 4-Aminobutanal → 2 H+ + NADH + 4-Aminobutanoate | cytosol | 1.2.1.-, 1.2.1.19, 1.2.1.3, 1.2.1.54 | G_PA14_70140 [DCC84_33000] or G_PA14_35880 [DCC84_05920] | -
SGSAD: Succinylglutamic semialdehyde dehydrogenase | H2O + NAD+ + N2-Succinyl-L-glutamate 5-semialdehyde → 2 H+ + NADH + N2-Succinyl-L-glutamate | cytosol | 1.2.1.71 | G_PA14_52670 [DCC84_25960] | -
SGDS: Succinylglutamate desuccinylase | H2O + N2-Succinyl-L-glutamate → L-Glutamate + Succinate | cytosol | 3.5.1.96 | G_PA14_52630 [DCC84_25945] | -
rxn00394: L-Arginine amidinohydrolase | H2O + L-Arginine → Ornithine + Urea | cytosol | 3.5.3.17, 3.5.3.8, 3.5.3.7 | G_PA14_46070 [DCC84_07965] | -
ORNDC: Ornithine Decarboxylase | H+ + Ornithine → CO2 + Putrescine | cytosol | 4.1.1.17 | G_PA14_58630 [DCC84_29165] | -
AMPTASEPG: Aminopeptidase (pro-gly) | H2O + L-Prolinylglycine → Glycine + L-Proline | cytosol | 3.4.11.1, 3.4.11.2 | G_PA14_14470 [DCC84_05140] or G_PA14_24270 [DCC84_19485] | -
MTRI: 5-methylthioribose-1-phosphate isomerase | 5-Methylthio-5-deoxy-D-ribose 1-phosphate ⇌ 5-Methylthio-5-deoxy-D-ribulose 1-phosphate | cytosol | 5.3.1.23 | G_PA14_23250 [DCC84_09135] | -
OARGDC: Oxoarginine decarboxylase | H+ + 2-Oxoarginine → CO2 + 4-Guanidinobutanal | cytosol | 4.1.1.75 | G_PA14_65795 [DCC84_13265] | -
GDBTALDH: 4 Guanidinobutanoate | H2O + NAD+ + 4-Guanidinobutanal → 2 H+ + NADH + 4 Guanidinobutanoate | cytosol | 1.2.1.54, 1.2.1.- | G_PA14_70140 [DCC84_33000] | -
GUDBUTNAH: 4-Guanidinobutanoate amidinohydrolase | H2O + 4 Guanidinobutanoate → 4-Aminobutanoate + Urea | cytosol | 3.5.3.7 | G_PA14_46070 [DCC84_07965] | -
CBPS: Carbamoyl-phosphate synthase (glutamine-hydrolysing) | 2 ATP + H2O + Bicarbonate + L-Glutamine → 2 ADP + L-Glutamate + Phosphate + 2 H+ + Carbamoyl phosphate | cytosol | 6.3.5.5 | G_PA14_62910 [DCC84_04045] and G_PA14_62930 [DCC84_04040] | -